C5-Branched dibasic acid metabolism in Homo sapiens
Subsystem of Recon1 (opencobra/cobratoolbox), a genome-scale metabolic model of Homo sapiens. It holds 8 reactions and 3 genes.

reaction | equation | compartment | EC | gene rule | PMID
Itaconate  CoA ligase  ADP forming   mitochondrial | ATP(4-) + CoA + itaconate(2-) <=> ADP + phosphate + Itaconyl-CoA | mitochondrion | 6.2.1.5 | SUCLG1 and SUCLA2 | -
Itaconate--CoA ligase (GDP-forming), mitochondrial | CoA + GTP(4-) + itaconate(2-) <=> phosphate + GDP + Itaconyl-CoA | mitochondrion | 6.2.1.4 | SUCLG1 and SUCLG2 | -
L-Citramalyl-CoA hydro-lyase, mitochondrial | H2O + Itaconyl-CoA <=> L-Citramalyl-CoA | mitochondrion | 4.2.1.56 | - | -
L-Citramalyl-CoA pyruvate-lyase | L-Citramalyl-CoA => Acetyl-CoA + pyruvate | mitochondrion | 4.1.3.25 | - | -
Methylglutaconase, mitochondrial | L-Citramalyl-CoA <=> H2O + Mesaconyl-CoA | mitochondrion | - | - | -
Mesaconate--CoA ligase (ADP-forming), mitochondrial | ATP(4-) + CoA + Mesaconate <=> ADP + phosphate + Mesaconyl-CoA | mitochondrion | - | SUCLG1 and SUCLA2 | -
Mesaconate--CoA ligase (GDP-forming) | CoA + GTP(4-) + Mesaconate <=> phosphate + GDP + Mesaconyl-CoA | mitochondrion | - | SUCLG1 and SUCLG2 | -
Mesaconyl-CoA pyruvate-lyase | H2O + Mesaconyl-CoA => Acetyl-CoA + pyruvate | mitochondrion | - | - | -

Genes: SUCLG1, SUCLA2, SUCLG2